formaldehyde assimilation I (serine pathway) in an organism or community that the file does not name
Subsystem of B_fragilis_NCTC9343 (cumbof/muODE), a genome-scale metabolic model of an organism or community that the file does not name. It holds 12 reactions and 9 genes.

1. (S)-malate:NAD+ oxidoreductase (rxn00248_c0), EC 1.1.1.37
   NAD + L-Malate <=> H+ + NADH + Oxaloacetate  (cytosol)
   Genes: NC_003228_3_3689

2. 2-phospho-D-glycerate hydro-lyase (phosphoenolpyruvate-forming) (rxn00459_c0), EC 4.2.1.11
   2-Phospho-D-glycerate <=> H2O + Phosphoenolpyruvate  (cytosol)
   Genes: NC_003228_3_1085

3. (S)-Malate:CoA ligase (ADP-forming) (rxn00934_c0), EC 6.2.1.9
   ATP + CoA + L-Malate => ADP + Phosphate + Malyl-CoA  (cytosol)
   Genes: NC_003228_3_2272 and NC_003228_3_2273

4. D-Glycerate:NAD+ 2-oxidoreductase (rxn01011_c0), EC 1.1.1.81
   NAD + Glycerate <=> H+ + NADH + Hydroxypyruvate  (cytosol)
   Genes: NC_003228_3_1855

5. D-Glycerate:NADP+ 2-oxidoreductase (rxn01013_c0), EC 1.1.1.81
   NADP + Glycerate <=> H+ + NADPH + Hydroxypyruvate  (cytosol)
   Genes: NC_003228_3_1855

6. 2-Phospho-D-glycerate 2,3-phosphomutase (rxn01106_c0), EC 5.4.2.12
   2-Phospho-D-glycerate <=> 3-Phosphoglycerate  (cytosol)
   Genes: NC_003228_3_230 or NC_003228_3_3022 or NC_003228_3_532

7. 3-phospho-D-glycerate 1,2-phosphomutase (rxn01216_c0), EC 5.4.2.11
   H+ + 1,3-Bisphospho-D-glycerate => DPG  (cytosol)
   Genes: NC_003228_3_3022

8. 2,3-bisphospho-D-glycerate 2-phosphohydrolase (rxn01104_c0), EC 5.4.2.11
   H2O + DPG => 2 H+ + Phosphate + 3-Phosphoglycerate  (cytosol)
   Genes: NC_003228_3_3022

9. 3-(3,5-Diiodo-4-hydroxyphenyl)lactate:NAD+ oxidoreductase (rxn02459_c0), EC 1.1.1.37
   NAD + 3-(3,5-Diiodo-4-hydroxyphenyl)lactate <=> H+ + NADH + 3,5-Diiodo-4-hydroxyphenylpyruvate  (cytosol)
   Genes: NC_003228_3_3689

10. 3-Phospho-D-erythronate hydro-lyase (rxn02936_c0), EC 4.2.1.11
   3-Phospho-D-erythronate <=> H2O + Phosphoenol-4-deoxy-3-tetrulosonate  (cytosol)
   Genes: NC_003228_3_1085

11. 5,10-Methylenetetrahydrofolate:glycine hydroxymethyltransferase (rxn00692_c0), EC 2.1.2.1
   H2O + Glycine + 5-10-Methylenetetrahydrofolate <=> L-Serine + Tetrahydrofolate  (cytosol)
   Genes: NC_003228_3_2168

12. 5,10-methylenetetrahydromethanopterin:glycine hydroxymethyltransferase (rxn15964_c0), EC 2.1.2.1
   L-Serine + H4MPT => H2O + Glycine + 5,10-Methylenetetrahydromethanopterin  (cytosol)
   Genes: NC_003228_3_2168 Closed in the default model.